A KEGG organism pathway
Organism: Neorhizobium galegae bv. orientalis HAMBI 540 (Prokaryotes > Bacteria > Alphaproteobacteria > Neorhizobium)
Derived from the reference map by orthology, which does not show that the pathway is active here.

Reactions:
- L-Tyrosine => L-Tyrosyl-tRNA(Tyr). ATP + L-Tyrosine + tRNA(Tyr) <=> AMP + Diphosphate + L-Tyrosyl-tRNA(Tyr) (R02918, EC 6.1.1.1). Catalysed by tyrosyl-tRNA synthetase: RG540_CH17610.
- L-Alanine => L-Alanyl-tRNA. ATP + L-Alanine + tRNA(Ala) <=> AMP + Diphosphate + L-Alanyl-tRNA (R03038, EC 6.1.1.7). Catalysed by alanyl-tRNA synthetase: RG540_CH17260.
- L-Arginine => L-Arginyl-tRNA(Arg). ATP + L-Arginine + tRNA(Arg) <=> AMP + Diphosphate + L-Arginyl-tRNA(Arg) (R03646, EC 6.1.1.19). Catalysed by arginyl-tRNA synthetase: RG540_CH14850.
- L-Asparaginyl-tRNA(Asn) => L-Aspartyl-tRNA(Asn). L-Asparaginyl-tRNA(Asn) + L-Glutamate + Orthophosphate + ADP <=> L-Aspartyl-tRNA(Asn) + L-Glutamine + ATP + H2O (R04212, EC 6.3.5.6). Catalysed by aspartyl-tRNA(Asn)/glutamyl-tRNA(Gln) amidotransferase subunit A: RG540_CH12560, RG540_CH29020, RG540_CH32580; aspartyl-tRNA(Asn)/glutamyl-tRNA(Gln) amidotransferase subunit B: RG540_CH12630; aspartyl-tRNA(Asn)/glutamyl-tRNA(Gln) amidotransferase subunit C: RG540_CH12550.
- L-Cysteine => L-Cysteinyl-tRNA(Cys). ATP + L-Cysteine + tRNA(Cys) <=> AMP + Diphosphate + L-Cysteinyl-tRNA(Cys) (R03650, EC 6.1.1.16). Catalysed by cysteinyl-tRNA synthetase: RG540_CH10260.
- Glutaminyl-tRNA => L-Glutamyl-tRNA(Gln). Glutaminyl-tRNA + L-Glutamate + Orthophosphate + ADP <=> L-Glutamyl-tRNA(Gln) + L-Glutamine + ATP + H2O (R03905, EC 6.3.5.7). Catalysed by aspartyl-tRNA(Asn)/glutamyl-tRNA(Gln) amidotransferase subunit A: RG540_CH12560, RG540_CH29020, RG540_CH32580; aspartyl-tRNA(Asn)/glutamyl-tRNA(Gln) amidotransferase subunit B: RG540_CH12630; aspartyl-tRNA(Asn)/glutamyl-tRNA(Gln) amidotransferase subunit C: RG540_CH12550.
- Glycine => Glycyl-tRNA(Gly). ATP + Glycine + tRNA(Gly) <=> AMP + Diphosphate + Glycyl-tRNA(Gly) (R03654, EC 6.1.1.14). Catalysed by glycyl-tRNA synthetase alpha chain: RG540_CH04750; glycyl-tRNA synthetase beta chain: RG540_CH04820.
- L-Histidine => L-Histidyl-tRNA(His). ATP + L-Histidine + tRNA(His) <=> AMP + Diphosphate + L-Histidyl-tRNA(His) (R03655, EC 6.1.1.21). Catalysed by histidyl-tRNA synthetase: hisS (RG540_CH03370).
- L-Isoleucine => L-Isoleucyl-tRNA(Ile). ATP + L-Isoleucine + tRNA(Ile) <=> AMP + Diphosphate + L-Isoleucyl-tRNA(Ile) (R03656, EC 6.1.1.5). Catalysed by isoleucyl-tRNA synthetase: RG540_CH04300.
- L-Leucine => L-Leucyl-tRNA. ATP + L-Leucine + tRNA(Leu) <=> AMP + Diphosphate + L-Leucyl-tRNA (R03657, EC 6.1.1.4). Catalysed by leucyl-tRNA synthetase: RG540_CH40300.
- L-Lysine => L-Lysyl-tRNA. ATP + L-Lysine + tRNA(Lys) <=> AMP + Diphosphate + L-Lysyl-tRNA (R03658, EC 6.1.1.6). Catalysed by lysyl-tRNA synthetase, class II: RG540_CH32150.
- L-Methionine => L-Methionyl-tRNA. ATP + L-Methionine + tRNA(Met) <=> AMP + Diphosphate + L-Methionyl-tRNA (R03659, EC 6.1.1.10). Catalysed by methionyl-tRNA synthetase: RG540_CH18360.
- L-Methionyl-tRNA + 10-Formyltetrahydrofolate <=> Tetrahydrofolate + N-Formylmethionyl-tRNA (R03940, EC 2.1.2.9). Catalysed by methionyl-tRNA formyltransferase: RG540_CH00540.
- L-Phenylalanine => L-Phenylalanyl-tRNA(Phe). ATP + L-Phenylalanine + tRNA(Phe) <=> AMP + Diphosphate + L-Phenylalanyl-tRNA(Phe) (R03660, EC 6.1.1.20). Catalysed by phenylalanyl-tRNA synthetase alpha chain: RG540_CH44360; phenylalanyl-tRNA synthetase beta chain: RG540_CH44390.
- L-Proline => L-Prolyl-tRNA(Pro). ATP + L-Proline + tRNA(Pro) <=> AMP + Diphosphate + L-Prolyl-tRNA(Pro) (R03661, EC 6.1.1.15). Catalysed by prolyl-tRNA synthetase: RG540_CH12250.
- L-Serine => L-Seryl-tRNA(Ser). ATP + L-Serine + tRNA(Ser) <=> AMP + Diphosphate + L-Seryl-tRNA(Ser) (R03662, EC 6.1.1.11). Catalysed by seryl-tRNA synthetase: RG540_CH14930.
- L-Threonine => L-Threonyl-tRNA(Thr). ATP + L-Threonine + tRNA(Thr) <=> AMP + Diphosphate + L-Threonyl-tRNA(Thr) (R03663, EC 6.1.1.3). Catalysed by threonyl-tRNA synthetase: RG540_CH18650.
- L-Tryptophan => L-Tryptophanyl-tRNA(Trp). ATP + L-Tryptophan + tRNA(Trp) <=> AMP + Diphosphate + L-Tryptophanyl-tRNA(Trp) (R03664, EC 6.1.1.2). Catalysed by tryptophanyl-tRNA synthetase: RG540_CH00330.
- L-Valine => L-Valyl-tRNA(Val). ATP + L-Valine + tRNA(Val) <=> AMP + Diphosphate + L-Valyl-tRNA(Val) (R03665, EC 6.1.1.9). Catalysed by valyl-tRNA synthetase: RG540_CH14790.
- L-Aspartate => L-Aspartyl-tRNA(Asp). tRNA(Asp) + L-Aspartate + ATP <=> L-Aspartyl-tRNA(Asp) + Diphosphate + AMP (R05577, EC 6.1.1.12). Catalysed by aspartyl-tRNA synthetase: RG540_CH11090.
- L-Glutamate => L-Glutamyl-tRNA(Glu). tRNA(Glu) + L-Glutamate + ATP <=> L-Glutamyl-tRNA(Glu) + Diphosphate + AMP (R05578, EC 6.1.1.17). Catalysed by glutamyl-tRNA synthetase: RG540_CH32140.
- L-Serine => L-Seryl-tRNA(Sec). ATP + L-Serine + tRNA(Sec) <=> AMP + Diphosphate + L-Seryl-tRNA(Sec) (R08218, EC 6.1.1.11). Catalysed by seryl-tRNA synthetase: RG540_CH14930.

Other genes on the map:
- tRNA-Ala (RG540_CH35740): tRNA-Ala [K14218]
- tRNA-Ala (RG540_CH39200): tRNA-Ala [K14218]
- tRNA-Ala (RG540_CH41030): tRNA-Ala [K14218]
- tRNA-Ala (RG540_CH42490): tRNA-Ala [K14218]
- tRNA-Arg (RG540_CH03440): tRNA-Arg [K14219]
- tRNA-Arg (RG540_CH00720): tRNA-Arg [K14219]
- tRNA-Arg (RG540_CH15540): tRNA-Arg [K14219]
- tRNA-Arg (RG540_CH36300): tRNA-Arg [K14219]
- tRNA-Asn (RG540_CH14690): tRNA-Asn [K14220]
- tRNA-Asp (RG540_CH12030): tRNA-Asp [K14221]
- tRNA-Asp (RG540_CH12040): tRNA-Asp [K14221]
- tRNA-Cys (RG540_CH14750): tRNA-Cys [K14222]
- tRNA-Gln (RG540_CH03060): tRNA-Gln [K14223]
- tRNA-Gln (RG540_CH24260): tRNA-Gln [K14223]
- tRNA-Glu (RG540_CH15460): tRNA-Glu [K14224]
- tRNA-Glu (RG540_CH15470): tRNA-Glu [K14224]
- tRNA-Gly (RG540_CH12870): tRNA-Gly [K14225]
- tRNA-Gly (RG540_CH37740): tRNA-Gly [K14225]
- tRNA-Gly (RG540_CH01240): tRNA-Gly [K14225]
- tRNA-His (RG540_CH02420): tRNA-His [K14226]
- tRNA-Ile (RG540_CH35750): tRNA-Ile [K14227]
- tRNA-Ile (RG540_CH41020): tRNA-Ile [K14227]
- tRNA-Ile (RG540_CH39210): tRNA-Ile [K14227]
- tRNA-Leu (RG540_CH15050): tRNA-Leu [K14228]
- tRNA-Leu (RG540_CH18910): tRNA-Leu [K14228]
- tRNA-Leu (RG540_PA02280): tRNA-Leu [K14228]
- tRNA-Leu (RG540_CH03830): tRNA-Leu [K14228]
- tRNA-Leu (RG540_CH14090): tRNA-Leu [K14228]
- tRNA-Lys (RG540_CH17820): tRNA-Lys [K14229]
- tRNA-Lys (RG540_CH20880): tRNA-Lys [K14229]
- tRNA-Met (RG540_CH35710): tRNA-Met [K14230]
- tRNA-Met (RG540_CH41060): tRNA-Met [K14230]
- tRNA-Met (RG540_CH39170): tRNA-Met [K14230]
- tRNA-Met (RG540_CH24420): tRNA-Met [K14230]
- tRNA-Met (RG540_CH29690): tRNA-Met [K14230]
- tRNA-Phe (RG540_PA05470): tRNA-Phe [K14231]
- tRNA-Pro (RG540_CH06170): tRNA-Pro [K14232]
- tRNA-Pro (RG540_CH06800): tRNA-Pro [K14232]
- tRNA-Pro (RG540_CH11440): tRNA-Pro [K14232]
- tRNA-Pro (RG540_CH15520): tRNA-Pro [K14232]
- tRNA-Ser (RG540_CH43650): tRNA-Ser [K14233]
- tRNA-Ser (RG540_CH18240): tRNA-Ser [K14233]
- tRNA-Ser (RG540_CH09500): tRNA-Ser [K14233]
- tRNA-Ser (RG540_CH39830): tRNA-Ser [K14233]
- tRNA-Thr (RG540_CH01040): tRNA-Thr [K14234]
- tRNA-Thr (RG540_CH12800): tRNA-Thr [K14234]
- tRNA-Thr (RG540_PA05330): tRNA-Thr [K14234]
- tRNA-Trp (RG540_CH12900): tRNA-Trp [K14235]
- tRNA-Tyr (RG540_CH12860): tRNA-Tyr [K14236]
- tRNA-Val (RG540_CH30970): tRNA-Val [K14237]
- tRNA-Val (RG540_CH12020): tRNA-Val [K14237]

The pathway described above: Aminoacyl-tRNA biosynthesis - Neorhizobium galegae bv. orientalis HAMBI 540
KEGG pathway ngg00970
Class: Genetic Information Processing > Translation
